# Cardiolipin Biosynthesis CL(i-12:0/i-20:0/i-24:0/a-17:0)[rac] (SMP0528062)

Organism: Mus musculus
Category: Metabolite Pathway / Metabolic

## Reactions among these elements
1. Dihydroxyacetone phosphate + NADH => Glycerol 3-phosphate + NAD; catalyst: Glycerol-3-phosphate dehydrogenase [NAD(+)], cytoplasmic (Gpd1)
2. Isododecanoyl-CoA + Glycerol 3-phosphate => Coenzyme A + LysoPA(i-12:0/0:0); catalyst: Glycerol-3-phosphate acyltransferase
3. LysoPA(i-12:0/0:0) + Isoeicosanoyl-CoA => PA(i-12:0/i-20:0) + Coenzyme A; catalyst: 1-Acyl-sn-glycerol-3-phosphate acyltransferase epsilon
4. Cytidine triphosphate + PA(i-12:0/i-20:0) => Pyrophosphate + CDP-DG(i-12:0/i-20:0); catalyst: Phosphatidate cytidylyltransferase 2
5. CDP-DG(i-12:0/i-20:0) + Glycerol 3-phosphate => PGP(i-12:0/i-20:0) + Cytidine monophosphate; catalyst: CDP-diacylglycerol--glycerol-3-phosphate 3-phosphatidyltransferase, mitochondrial

## Proteins
Glycerol-3-phosphate dehydrogenase [NAD(+)], cytoplasmic (Gpd1, P13707); Glycerol-3-phosphate dehydrogenase [NAD(+)], cytoplasmic (Gpd1, Q5DTS5); 1-Acyl-sn-glycerol-3-phosphate acyltransferase epsilon (Agpat5, Q9D1E8); 1-acyl-sn-glycerol-3-phosphate acyltransferase epsilon (Agpat5, Q8CGN6); Phosphatidate cytidylyltransferase 2 (Cds2, Q99L43); Phosphatidate cytidylyltransferase 2 (Cds2, Q6NSU1); CDP-diacylglycerol--glycerol-3-phosphate 3-phosphatidyltransferase, mitochondrial (Pgs1, Q8BHF7); CDP-diacylglycerol--glycerol-3-phosphate 3-phosphatidyltransferase, mitochondrial (Pgs1, Q8R4R7); Phosphatidylglycerophosphatase and protein-tyrosine phosphatase 1 (Ptpmt1, Q66GT5); Phosphatidylglycerophosphatase and protein-tyrosine phosphatase 1 (Ptpmt1, Q9D622); Glycerol-3-phosphate acyltransferase; Cardiolipin synthase

## Genes in the diagram
Gpam, Crls1

## Metabolites
CDP-DG(i-12:0/i-20:0); CDP-DG(i-24:0/a-17:0); Coenzyme A; Cytidine monophosphate; Cytidine triphosphate; Dihydroxyacetone phosphate; Glycerol 3-phosphate; Hydrogen Ion; Isododecanoyl-CoA; Isoeicosanoyl-CoA; LysoPA(i-12:0/0:0); NAD; NADH; PA(i-12:0/i-20:0); PG(16:0/16:0); PGP(i-12:0/i-20:0); Phosphate; Pyrophosphate; Water

## Description
Cardiolipin (CL) is an important component of the inner mitochondrial membrane where it constitutes about 20% of the total lipid composition. It is essential for the optimal function of numerous enzymes that are involved in mitochondrial energy metabolism (Wikipedia). Cardiolipin biosynthesis occurs mainly in the mitochondria, but there also exists an alternative synthesis route for CDP-diacylglycerol that takes place in the endoplasmic reticulum. This second route may supplement this pathway. All membrane-localized enzymes are coloured dark green in the image. First, dihydroxyacetone phosphate (or glycerone phosphate) from glycolysis is used by the cytosolic enzyme glycerol-3-phosphate dehydrogenase [NAD(+)] to synthesize sn-glycerol 3-phosphate. Second, the mitochondrial outer membrane enzyme glycerol-3-phosphate acyltransferase esterifies an acyl-group to the sn-1 position of sn-glycerol 3-phosphate to form 1-acyl-sn-glycerol 3-phosphate (lysophosphatidic acid or LPA). Third, the enzyme 1-acyl-sn-glycerol-3-phosphate acyltransferase converts LPA into phosphatidic acid (PA or 1,2-diacyl-sn-glycerol 3-phosphate) by esterifying an acyl-group to the sn-2 position of the glycerol backbone. PA is then transferred to the inner mitochondrial membrane to continue cardiolipin synthesis. Fourth, magnesium-dependent phosphatidate cytidylyltransferase catalyzes the conversion of PA into CDP-diacylglycerol. Fifth, CDP-diacylglycerol--glycerol-3-phosphate 3-phosphatidyltransferase synthesizes phosphatidylglycerophosphate (PGP). Sixth, phosphatidylglycerophosphatase and protein-tyrosine phosphatase dephosphorylates PGP to form phosphatidylglycerol (PG). Last, cardiolipin synthase catalyzes the synthesis of cardiolipin by transferring a phosphatidyl group from a second CDP-diacylglycerol to PG. It requires a divalent metal cation cofactor.

## References
PMID 3027100, PMID 3755721, PMID 3015943, PMID 1721057, PMID 16682971, PMID 16141072